Cardiolipin Biosynthesis CL(14:0/16:1(9Z)/18:1(11Z)/18:1(11Z)) (SMP0096647, PW097670)

Organism: Drosophila melanogaster
Category: Metabolic

Summary
Cardiolipin (CL) is an important component of the inner mitochondrial membrane where it constitutes about 20% of the total lipid composition. It is essential for the optimal function of numerous enzymes that are involved in mitochondrial energy metabolism (Wikipedia). Cardiolipin biosynthesis occurs mainly in the mitochondria, but there also exists an alternative synthesis route for CDP-diacylglycerol that takes place in the endoplasmic reticulum. This second route may supplement this pathway. All membrane-localized enzymes are coloured dark green in the image. First, dihydroxyacetone phosphate (or glycerone phosphate) from glycolysis is used by the cytosolic enzyme glycerol-3-phosphate dehydrogenase [NAD(+)] to synthesize sn-glycerol 3-phosphate. Second, the mitochondrial outer membrane enzyme glycerol-3-phosphate acyltransferase esterifies an acyl-group to the sn-1 position of sn-glycerol 3-phosphate to form 1-acyl-sn-glycerol 3-phosphate (lysophosphatidic acid or LPA). Third, the enzyme 1-acyl-sn-glycerol-3-phosphate acyltransferase converts LPA into phosphatidic acid (PA or 1,2-diacyl-sn-glycerol 3-phosphate) by esterifying an acyl-group to the sn-2 position of the glycerol backbone. PA is then transferred to the inner mitochondrial membrane to continue cardiolipin synthesis. Fourth, magnesium-dependent phosphatidate cytidylyltransferase catalyzes the conversion of PA into CDP-diacylglycerol. Fifth, CDP-diacylglycerol--glycerol-3-phosphate 3-phosphatidyltransferase synthesizes phosphatidylglycerophosphate (PGP). Sixth, phosphatidylglycerophosphatase and protein-tyrosine phosphatase dephosphorylates PGP to form phosphatidylglycerol (PG). Last, cardiolipin synthase catalyzes the synthesis of cardiolipin by transferring a phosphatidyl group from a second CDP-diacylglycerol to PG. It requires a divalent metal cation cofactor.

Reactions and transport
1. NADH + Dihydroxyacetone phosphate + Hydrogen Ion => NAD + Glycerol 3-phosphate; enzyme: Glycerol-3-phosphate dehydrogenase [NAD(+)], cytoplasmic (Gpdh)
2. Tetradecanoyl-CoA + Glycerol 3-phosphate => Coenzyme A + LPA(14:0/0:0); enzyme: BcDNA.GH07066 (mino)
3. LPA(14:0/0:0) + Palmitoleyl-CoA => Coenzyme A + PA(14:0/16:1(9Z)); enzyme: 1-acyl-sn-glycerol-3-phosphate acyltransferase (Agpat1)
4. Transport: PA(14:0/16:1(9Z)) [Mitochondrial Outer Membrane] => PA(14:0/16:1(9Z)) [Mitochondrial Inner Membrane]
5. Cytidine triphosphate + PA(14:0/16:1(9Z)) => CDP-DG(14:0/16:1(9Z)) + Pyrophosphate; enzyme: Phosphatidate cytidylyltransferase (CdsA-RA); EC 2.7.7.41
6. CDP-DG(14:0/16:1(9Z)) + Glycerol 3-phosphate => Cytidine monophosphate + PGP(14:0/16:1(9Z)); enzyme: CDP-diacylglycerol--glycerol-3-phosphate 3-phosphatidyltransferase (PL D); EC 2.7.8.5
7. Water + PGP(14:0/16:1(9Z)) => PG(14:0/16:1(9Z)) + Phosphate; enzyme: Phosphatidylglycerophosphatase and protein-tyrosine phosphatase 1 (PTPMT1)
8. PG(14:0/16:1(9Z)) + CDP-DG(18:1(11Z)/18:1(11Z)) => Cytidine monophosphate + CL(14:0/16:1(9Z)/18:1(11Z)/18:1(11Z)); enzyme: Probable cardiolipin synthase (CMP-forming) (CLS)

Linked pathways
Glycolysis via Dihydroxyacetone phosphate

Proteins
Phosphatidate cytidylyltransferase (CdsA-RA, B6IDT4); BcDNA.GH07066 (mino, Q9Y137); 1-acyl-sn-glycerol-3-phosphate acyltransferase (Agpat1, Q9VYJ4); Glycerol-3-phosphate dehydrogenase [NAD(+)], cytoplasmic (Gpdh, Q9VML0); CDP-diacylglycerol--glycerol-3-phosphate 3-phosphatidyltransferase (PL D, Q9VE36); Phosphatidylglycerophosphatase and protein-tyrosine phosphatase 1 (PTPMT1, Q9VCI6); Probable cardiolipin synthase (CMP-forming) (CLS, Q9VBN4)

Metabolites
CDP-DG(14:0/16:1(9Z)); CDP-DG(18:1(11Z)/18:1(11Z)); CL(14:0/16:1(9Z)/18:1(11Z)/18:1(11Z)); Coenzyme A; Cytidine monophosphate; Cytidine triphosphate; Dihydroxyacetone phosphate; Glycerol 3-phosphate; Hydrogen Ion; LPA(14:0/0:0); NAD; NADH; PA(14:0/16:1(9Z)); PG(14:0/16:1(9Z)); PGP(14:0/16:1(9Z)); Palmitoleyl-CoA; Phosphate; Pyrophosphate; Tetradecanoyl-CoA; Water